SRR9222096.asm1 (Gibbons-Lab/2021_microbiome_course_data): Alternate Carbon Metabolism
Organism: an organism or community that the file does not name
123 reactions and 111 genes.
The model file names no subsystems; reactions are grouped by the subsystem or pathway that their identifiers have in BiGG, VMH, KEGG or MetaCyc, so a group may be only a fragment of its pathway.

1. 1,3-propanediol dehydrogenase (13PPDH2)
   3-Hydroxypropanal + H+ + Nicotinamide adenine dinucleotide phosphate - reduced <=> 1,3-Propanediol + Nicotinamide adenine dinucleotide phosphate  (cytosol)
   Genes: k141_177_73

2. 2-dehydro-D-gluconate reductase (NADH) (2DGLCNRx)
   2-Dehydro-D-gluconate + H+ + Nicotinamide adenine dinucleotide - reduced => D-Gluconate + Nicotinamide adenine dinucleotide  (cytosol)
   Genes: k141_484_89

3. 5-keto-D-gluconate 5-reductase (5DKGR)
   D-Gluconate + Nicotinamide adenine dinucleotide <=> 5-Dehydro-D-gluconate + H+ + Nicotinamide adenine dinucleotide - reduced  (cytosol)
   Genes: k141_253_31 or k141_477_68

4. 5-dehydro-D-gluconate reductase (5DGLCNR), EC 1.1.1.69
   5-Dehydro-D-gluconate + H+ + Nicotinamide adenine dinucleotide phosphate - reduced => D-Gluconate + Nicotinamide adenine dinucleotide phosphate  (cytosol)
   Genes: k141_253_31

5. L-idonate 5-dehydrogenase (IDOND), EC 1.1.1.264, 1.1.1.366
   5-Dehydro-D-gluconate + H+ + Nicotinamide adenine dinucleotide - reduced <=> L-Idonate + Nicotinamide adenine dinucleotide  (cytosol)

6. 2-dehydro-D-gluconate reductase (NADPH) (2DGLCNRy), EC 1.1.1.215
   2-Dehydro-D-gluconate + H+ + Nicotinamide adenine dinucleotide phosphate - reduced => D-Gluconate + Nicotinamide adenine dinucleotide phosphate  (cytosol)
   Genes: k141_484_89

7. Alpha-amylase (AAMYL)
   1,4-alpha-D-glucan => Maltohexaose  (cytosol)
   Genes: k141_65_187

8. Amylomaltase (maltohexaose) (AMALT4), EC 2.4.1.25
   Maltose + Maltohexaose => D-Glucose + Maltoheptaose  (cytosol)
   Genes: k141_474_12

9. Xylose isomerase (XYLI2), EC 5.3.1.5
   D-Glucose <=> D-Fructose  (cytosol)
   Genes: k141_177_118

10. Hexokinase (D-fructose:ATP) (HEX7), EC 2.7.1.1, 2.7.1.4
   ATP + D-Fructose => ADP + D-Fructose 6-phosphate + H+  (cytosol)
   Genes: k141_100_47 or k141_37_10 or k141_421_83 or k141_479_57 or k141_479_89 or k141_484_21 or k141_543_10

11. Allulose 6-phosphate epimerase (ALLULPE), EC 5.1.3.-
   Allulose 6-phosphate <=> D-Fructose 6-phosphate  (cytosol)
   Genes: k141_479_15

12. D-fructose 6-phosphate phosphatase (F6PP)
   D-Fructose 6-phosphate + H2O => D-Fructose + Phosphate  (cytosol)
   Genes: k141_54_19

13. Mannose-6-phosphate isomerase (MAN6PI), EC 5.3.1.8
   D-Mannose 6-phosphate <=> D-Fructose 6-phosphate  (cytosol)
   Genes: k141_100_19 or k141_39_3 or k141_418_2 or k141_50_8

14. Maltodextrin glucosidase (maltoheptaose) (MLTG5), EC 3.2.1.20
   H2O + Maltoheptaose => D-Glucose + Maltohexaose  (cytosol)
   Genes: k141_425_24 or k141_543_43 or k141_65_188

15. Maltodextrin glucosidase (maltohexaose) (MLTG4), EC 3.2.1.20
   H2O + Maltohexaose => D-Glucose + Maltopentaose  (cytosol)
   Genes: k141_425_24 or k141_543_43 or k141_65_188

16. Amylomaltase (maltopentaose) (AMALT3), EC 2.4.1.25
   Maltose + Maltopentaose => D-Glucose + Maltohexaose  (cytosol)
   Genes: k141_474_12

17. Maltodextrin phosphorylase (maltohexaose) (MLTP2), EC 2.4.1.1
   Maltohexaose + Phosphate <=> D-Glucose 1-phosphate + Maltopentaose  (cytosol)
   Genes: k141_363_23

18. Maltodextrin phosphorylase (maltopentaose) (MLTP1), EC 2.4.1.1
   Maltopentaose + Phosphate <=> D-Glucose 1-phosphate + Maltotetraose  (cytosol)
   Genes: k141_363_23

19. Maltodextrin phosphorylase (maltoheptaose) (MLTP3), EC 2.4.1.1
   Maltoheptaose + Phosphate <=> D-Glucose 1-phosphate + Maltohexaose  (cytosol)
   Genes: k141_363_23

20. Phosphoglucomutase (PGMT), EC 5.4.2.2, 5.4.2.5, 5.4.2.8
   D-Glucose 1-phosphate <=> D-Glucose 6-phosphate  (cytosol)
   Genes: k141_189_100 or k141_363_114 or k141_479_19 or k141_75_1

21. Alpha,alpha-trehalose-phosphate synthase (UDP-forming) (TRE6PS), EC 2.4.1.15
   D-Glucose 6-phosphate + UDPglucose => H+ + Alpha,alpha'-Trehalose 6-phosphate + UDP  (cytosol)
   Genes: k141_173_13

22. Trehalose-6-phosphate hydrolase (TRE6PH), EC 3.2.1.122, 3.2.1.93
   H2O + Alpha,alpha'-Trehalose 6-phosphate => D-Glucose 6-phosphate + D-Glucose  (cytosol)
   Genes: k141_65_188

23. Trehalose-phosphatase (TRE6PP), EC 3.1.3.12
   H2O + Alpha,alpha'-Trehalose 6-phosphate => Phosphate + Trehalose  (cytosol)
   Genes: k141_173_13 or k141_37_6

24. Maltose trehalose isomerase (MTI), EC 5.4.99.16
   Trehalose <=> Maltose  (cytosol)
   Genes: k141_65_188

25. Amylomaltase (maltotriose) (AMALT1), EC 2.4.1.25
   Maltose + Maltotriose => D-Glucose + Maltotetraose  (cytosol)
   Genes: k141_474_12

26. Amylomaltase (maltotetraose) (AMALT2), EC 2.4.1.25
   Maltose + Maltotetraose => D-Glucose + Maltopentaose  (cytosol)
   Genes: k141_474_12

27. Maltodextrin glucosidase (maltopentaose) (MLTG3), EC 3.2.1.20, 3.2.1.74
   H2O + Maltopentaose => D-Glucose + Maltotetraose  (cytosol)
   Genes: k141_425_24 or k141_543_43 or k141_65_188

28. Maltodextrin glucosidase (maltotetraose) (MLTG2)
   H2O + Maltotetraose => D-Glucose + Maltotriose  (cytosol)
   Genes: k141_425_24 or k141_543_43 or k141_65_188

29. Maltodextrin glucosidase (maltotriose) (MLTG1), EC 3.2.1.20
   H2O + Maltotriose => D-Glucose + Maltose  (cytosol)
   Genes: k141_425_24 or k141_543_43 or k141_65_188

30. N-acetylmuramate 6-phosphate hydrolase (ACM6PH), EC 4.2.1.126
   N-acetylmuramate 6-phosphate + H2O => N-Acetyl-D-glucosamine 6-phosphate + D-Lactate  (cytosol)
   Genes: k141_32_42

31. N-acetylglucosamine-6-phosphate deacetylase (AGDC), EC 3.5.1.25
   N-Acetyl-D-glucosamine 6-phosphate + H2O => Acetate + D-Glucosamine 6-phosphate  (cytosol)
   Genes: k141_189_8 or k141_189_9

32. Glucosamine-6-phosphate deaminase (G6PDA), EC 3.5.99.6
   D-Glucosamine 6-phosphate + H2O => D-Fructose 6-phosphate + Ammonium  (cytosol)
   Genes: k141_129_25

33. N-acetylmannosamine 6-phosphate epimerase (AMANAPEr), EC 5.1.3.9
   N-Acetyl-D-mannosamine 6-phosphate <=> N-Acetyl-D-glucosamine 6-phosphate  (cytosol)
   Genes: k141_526_32

34. Alcohol dehydrogenase (methanol) (ALCD1), EC 1.1.1.244
   Methanol + Nicotinamide adenine dinucleotide <=> Formaldehyde + H+ + Nicotinamide adenine dinucleotide - reduced  (cytosol)
   Genes: k141_100_38

35. Alcohol dehydrogenase (butanol) (ALCD4), EC 1.1.1.-
   Butanol + Nicotinamide adenine dinucleotide <=> Butanal + H+ + Nicotinamide adenine dinucleotide - reduced  (cytosol)
   Genes: k141_177_73

36. Aldehyde dehydrogenase (butanal, NAD) (ALDD4)
   Butanal + H2O + Nicotinamide adenine dinucleotide => Butyrate (n-C4:0) + 2 H+ + Nicotinamide adenine dinucleotide - reduced  (cytosol)

37. Aldehyde dehydrogenase (phenylacetaldehyde, NAD) (ALDD19xr), EC 1.2.1.39, 1.2.1.5
   H2O + Nicotinamide adenine dinucleotide + Phenylacetaldehyde <=> 2 H+ + Nicotinamide adenine dinucleotide - reduced + Phenylacetic acid  (cytosol)
   Genes: k141_469_54

38. Phenylacetate-CoA ligase (PACCOAL), EC 6.2.1.30
   ATP + Coenzyme A + Phenylacetic acid => AMP + Phenylacetyl-CoA + Diphosphate  (cytosol)
   Genes: k141_54_81

39. Phenylacetyl-CoA thioesterase (PACOAT)
   H2O + Phenylacetyl-CoA => Coenzyme A + H+ + Phenylacetic acid  (cytosol)

40. Aldehyde dehydrogenase (propanal, NADP) (ALDD3y)
   H2O + Nicotinamide adenine dinucleotide phosphate + Propanal => 2 H+ + Nicotinamide adenine dinucleotide phosphate - reduced + Propionate (n-C3:0)  (cytosol)
   Genes: k141_177_73

41. Acetate-CoA ligase (ADP-forming) (ACCOAL), EC 6.2.1.13
   ATP + Coenzyme A + Propionate (n-C3:0) => ADP + Phosphate + Propanoyl-CoA  (cytosol)
   Genes: k141_263_1 or k141_469_50

42. 2-methylcitrate synthase (MCITS), EC 2.3.3.5
   H2O + Oxaloacetate + Propanoyl-CoA => 2-Methylcitrate + Coenzyme A + H+  (cytosol)
   Genes: k141_65_37

43. 2-methylcitrate dehydratase (MCITD), EC 4.2.1.79
   2-Methylcitrate => Cis-2-Methylaconitate + H2O  (cytosol)

44. 2-methylisocitrate dehydratase (MICITDr), EC 4.2.1.99
   Cis-2-Methylaconitate + H2O <=> Methylisocitrate  (cytosol)
   Genes: k141_65_39

45. Methylisocitrate lyase (MCITL2), EC 4.1.3.30
   Methylisocitrate <=> Pyruvate + Succinate  (cytosol)

46. 3-oxoacid CoA-transferase (Succinyl-CoA: 3-methylbutanoate) (OCOAT2r)
   3-Methylbutanoic acid + Succinyl-CoA <=> Isovaleryl-CoA + Succinate  (cytosol)
   Genes: k141_413_82

47. 3-Methylbutanoyl-CoA:(acceptor) 2,3-oxidoreductase (MBCOAi), EC 1.3.8.4, 1.3.8.7, 1.3.99.10
   Flavin adenine dinucleotide oxidized + Isovaleryl-CoA <=> 3-Methylbut-2-enoyl-CoA + Flavin adenine dinucleotide reduced  (cytosol)
   Genes: k141_145_76

48. Propanoyl-CoA: succinate CoA-transferase (PPCSCT), EC 2.8.3.1
   Propanoyl-CoA + Succinate => Propionate (n-C3:0) + Succinyl-CoA  (cytosol)
   Genes: k141_413_82

49. Propionate kinase (PPAKr), EC 2.7.2.15
   ADP + Propanoyl phosphate <=> ATP + Propionate (n-C3:0)  (cytosol)
   Genes: k141_37_6

50. Methylmalonyl-CoA mutase (MMM)
   Succinyl-CoA => (S)-Methylmalonyl-CoA  (cytosol)
   Genes: k141_469_9

51. Methylmalonyl-CoA decarboxylase (MMCD), EC 4.1.1.41, 4.1.1.9
   H+ + (S)-Methylmalonyl-CoA => CO2 + Propanoyl-CoA  (cytosol)
   Genes: k141_189_80

52. Phosphate acetyltransferase (PTA2), EC 2.3.1.222, 2.3.1.8
   Phosphate + Propanoyl-CoA => Coenzyme A + Propanoyl phosphate  (cytosol)
   Genes: k141_100_28 or k141_37_5

53. Methylmalonyl-CoA epimerase (MME), EC 5.1.99.1
   (R)-Methylmalonyl-CoA <=> (S)-Methylmalonyl-CoA  (cytosol)
   Genes: k141_189_79

54. Methylmalonyl-CoA mutase (MMM2), EC 5.4.99.2
   Succinyl-CoA => (R)-Methylmalonyl-CoA  (cytosol)
   Genes: k141_469_9 or (k141_469_8 and k141_469_9)

55. Allose kinase (ALLK), EC 2.7.1.55
   D-Allose + ATP => ADP + D-Allose 6-phosphate + H+  (cytosol)
   Genes: k141_543_10

56. Allose 6-phosphate isomerase (ALLPI), EC 5.3.1.6
   D-Allose 6-phosphate <=> Allulose 6-phosphate  (cytosol)

57. N-acetyl-D-mannosamine kinase (AMANK), EC 2.7.1.60
   N-Acetyl-D-mannosamine + ATP => N-Acetyl-D-mannosamine 6-phosphate + ADP + H+  (cytosol)
   Genes: k141_100_47 or k141_526_31 or k141_543_10

58. 3,5-cyclic-nucleotide phosphodiesterase (CDGUNPD)
   Cyclic diguanosine monophosphate + H2O => 5-Phosphoguanylyl(3->5)guanosine + H+  (cytosol)
   Genes: k141_32_76 or k141_377_41 or k141_385_32 or k141_421_22

59. 2,5-diketo-D-gluconate reductase (DKGLCNR1)
   2,5-diketo-D-gluconate + H+ + Nicotinamide adenine dinucleotide phosphate - reduced => 2-Dehydro-L-gulonate + Nicotinamide adenine dinucleotide phosphate  (cytosol)
   Genes: k141_54_75

60. 2-Dehydro-L-gulonate reductase to gluconate (NADH) (2DGULRGx)
   2-Dehydro-L-gulonate + H+ + Nicotinamide adenine dinucleotide - reduced => D-Gluconate + Nicotinamide adenine dinucleotide  (cytosol)
   Genes: k141_484_89

61. 2-Dehydro-L-gulonate reductase to gluconate (NADPH) (2DGULRGy)
   2-Dehydro-L-gulonate + H+ + Nicotinamide adenine dinucleotide phosphate - reduced => D-Gluconate + Nicotinamide adenine dinucleotide phosphate  (cytosol)
   Genes: k141_484_89

62. 2-dehydro-L-gulonate reductase (NADH) (2DGULRx)
   2-Dehydro-L-gulonate + H+ + Nicotinamide adenine dinucleotide - reduced => L-Idonate + Nicotinamide adenine dinucleotide  (cytosol)
   Genes: k141_484_89

63. 2-dehydro-L-gulonate reductase (NADPH) (2DGULRy)
   2-Dehydro-L-gulonate + H+ + Nicotinamide adenine dinucleotide phosphate - reduced => L-Idonate + Nicotinamide adenine dinucleotide phosphate  (cytosol)
   Genes: k141_484_89

64. 2,5-diketo-D-gluconate reductase (NADH) (DKGLCNR2x)
   2,5-diketo-D-gluconate + H+ + Nicotinamide adenine dinucleotide - reduced => 5-Dehydro-D-gluconate + Nicotinamide adenine dinucleotide  (cytosol)
   Genes: k141_484_89

65. 2,5-diketo-D-gluconate reductase (NADPH) (DKGLCNR2y), EC 1.1.1.215
   2,5-diketo-D-gluconate + H+ + Nicotinamide adenine dinucleotide phosphate - reduced => 5-Dehydro-D-gluconate + Nicotinamide adenine dinucleotide phosphate  (cytosol)
   Genes: k141_484_89

66. Deoxyribokinase (DRBK), EC 2.7.1.15
   ATP + Deoxyribose => 2-Deoxy-D-ribose 5-phosphate + ADP + H+  (cytosol)
   Genes: k141_479_58

67. Deoxyribose-phosphate aldolase (DRPA), EC 4.1.2.4
   2-Deoxy-D-ribose 5-phosphate => Acetaldehyde + Glyceraldehyde 3-phosphate  (cytosol)
   Genes: k141_484_101

68. Aldehyde dehydrogenase (acetaldehyde, NAD) (ALDD2x), EC 1.2.1.3, 1.2.1.5
   Acetaldehyde + H2O + Nicotinamide adenine dinucleotide => Acetate + 2 H+ + Nicotinamide adenine dinucleotide - reduced  (cytosol)
   Genes: k141_363_103 or k141_469_54

69. Aldehyde dehydrogenase (acetaldehyde, NADP) (ALDD2y), EC 1.2.1.-, 1.2.1.4, 1.2.1.5
   Acetaldehyde + H2O + Nicotinamide adenine dinucleotide phosphate => Acetate + 2 H+ + Nicotinamide adenine dinucleotide phosphate - reduced  (cytosol)
   Genes: k141_177_73 or k141_189_54 or k141_469_54

70. Glyceraldehyde-3-phosphate phosphatase (GAPP)
   Glyceraldehyde 3-phosphate + H2O => D-Glyceraldehyde + Phosphate  (cytosol)
   Genes: k141_54_83

71. Alcohol dehydrogenase (glycerol) (ALCD19), EC 1.1.1.21, 1.1.1.72
   D-Glyceraldehyde + H+ + Nicotinamide adenine dinucleotide - reduced <=> Glycerol + Nicotinamide adenine dinucleotide  (cytosol)
   Genes: k141_177_73 or k141_469_94

72. Glycerol kinase (GLYK), EC 2.7.1.30
   ATP + Glycerol => ADP + Glycerol 3-phosphate + H+  (cytosol)
   Genes: k141_510_21

73. Glycerol-3-phosphate dehydrogenase (NADP) (G3PD2), EC 1.1.1.94
   Glycerol 3-phosphate + Nicotinamide adenine dinucleotide phosphate <=> Dihydroxyacetone phosphate + H+ + Nicotinamide adenine dinucleotide phosphate - reduced  (cytosol)
   Genes: k141_189_98

74. Alkaline phosphatase (ALKP), EC 3.1.3.1, 3.1.3.2
   Dihydroxyacetone phosphate + H2O => Dihydroxyacetone + Phosphate  (cytosol)
   Genes: k141_50_85 or k141_65_208

75. Dihydroxyacetone phosphotransferase (DHAPT), EC 2.7.1.121
   Dihydroxyacetone + Phosphoenolpyruvate => Dihydroxyacetone phosphate + Pyruvate  (cytosol)
   Genes: k141_177_9 or (k141_177_9 and k141_65_82)

76. Rhamnulose-1-phosphate aldolase (RMPA), EC 4.1.2.19
   L-Rhamnulose 1-phosphate <=> Dihydroxyacetone phosphate + L-Lactaldehyde  (cytosol)
   Genes: k141_377_64 or k141_377_67

77. Tagatose-bisphosphate aldolase (TGBPA), EC 4.1.2.40
   D-Tagatose 1,6-biphosphate <=> Dihydroxyacetone phosphate + Glyceraldehyde 3-phosphate  (cytosol)
   Genes: k141_526_111

78. Lactaldehyde dehydrogenase (LCADi), EC 1.2.1.22
   H2O + L-Lactaldehyde + Nicotinamide adenine dinucleotide => 2 H+ + L-Lactate + Nicotinamide adenine dinucleotide - reduced  (cytosol)
   Genes: k141_363_103

79. Lacaldehyde reductase (S-propane-1,2-diol forming) (LCARS), EC 1.1.1.77
   H+ + L-Lactaldehyde + Nicotinamide adenine dinucleotide - reduced <=> (S)-Propane-1,2-diol + Nicotinamide adenine dinucleotide  (cytosol)
   Genes: k141_177_73

80. D(-)-tartrate dehydratase (DTARTD), EC 4.2.1.81
   D-tartrate => H2O + Oxaloacetate  (cytosol)
   Genes: k141_400_24

81. D-fructose 1-phosphate phosphatase (F1PP)
   D-Fructose 1-phosphate + H2O => D-Fructose + Phosphate  (cytosol)
   Genes: k141_54_19

82. Beta-fructofuranosidase (FFSD), EC 3.2.1.26
   H2O + Sucrose 6-phosphate => D-Fructose + D-Glucose 6-phosphate  (cytosol)
   Genes: k141_37_9

83. Fructose-1-phosphate kinase (FRUK), EC 2.7.1.56
   ATP + D-Fructose 1-phosphate => ADP + D-Fructose 1,6-bisphosphate + H+  (cytosol)
   Genes: k141_37_10 or k141_479_58

84. A-galactosidase (melibiose) (GALS3), EC 3.2.1.22
   H2O + Melibiose => D-Galactose + D-Glucose  (cytosol)
   Genes: k141_32_51 or k141_378_14 or k141_425_24 or k141_543_43

85. Galactokinase (GALKr), EC 2.7.1.6
   ATP + D-Galactose <=> ADP + Alpha-D-Galactose 1-phosphate + H+  (cytosol)
   Genes: k141_479_47

86. Glucuronate isomerase (D-glucuronate) (GUI1), EC 5.3.1.12
   D-Glucuronate <=> D-Fructuronate  (cytosol)
   Genes: k141_50_81

87. Mannonate oxidoreductase (MANAO), EC 1.1.1.57
   D-Mannonate + Nicotinamide adenine dinucleotide <=> D-Fructuronate + H+ + Nicotinamide adenine dinucleotide - reduced  (cytosol)

88. Glucuronate isomerase (D-galacturonate) (GUI2), EC 5.3.1.12
   D-Galacturonate <=> D-Tagaturonate  (cytosol)
   Genes: k141_50_81

89. Hydroxypyruvate isomerase (HPYRI), EC 5.3.1.22
   Hydroxypyruvate <=> 2-Hydroxy-3-oxopropanoate  (cytosol)
   Genes: k141_479_76

90. Tartronate semialdehyde reductase (TRSARr), EC 1.1.1.60
   2-Hydroxy-3-oxopropanoate + H+ + Nicotinamide adenine dinucleotide - reduced <=> (R)-Glycerate + Nicotinamide adenine dinucleotide  (cytosol)

91. Hydroxypyruvate reductase (NADH) (HPYRRx), EC 1.1.1.26, 1.1.1.29, 1.1.1.81
   H+ + Hydroxypyruvate + Nicotinamide adenine dinucleotide - reduced => (R)-Glycerate + Nicotinamide adenine dinucleotide  (cytosol)
   Genes: k141_424_19 or k141_484_89 or k141_544_21 or k141_65_56

92. Hydroxypyruvate reductase (NADPH) (HPYRRy), EC 1.1.1.79, 1.1.1.81
   H+ + Hydroxypyruvate + Nicotinamide adenine dinucleotide phosphate - reduced => (R)-Glycerate + Nicotinamide adenine dinucleotide phosphate  (cytosol)
   Genes: k141_424_19 or k141_484_89

93. Ketoinositol reductase (INOSR)
   2-Inosose + H+ + Nicotinamide adenine dinucleotide phosphate - reduced => Myo-Inositol + Nicotinamide adenine dinucleotide phosphate  (cytosol)
   Genes: k141_363_66 or k141_411_13

94. B-galactosidase (LACZ), EC 3.2.1.108, 3.2.1.23
   H2O + Lactose => D-Galactose + D-Glucose  (cytosol)
   Genes: k141_449_15 or k141_65_130

95. B-galactosidase (LACZpp), EC 3.2.1.108, 3.2.1.23
   H2O + Lactose => D-Galactose + D-Glucose  (periplasm)
   Genes: k141_449_16 or k141_544_2

96. Lyxose isomerase (LYXI), EC 5.3.1.-
   L-Lyxose => L-Xylulose  (cytosol)
   Genes: k141_377_66

97. L-xylulokinase (XYLK2), EC 2.7.1.53
   ATP + L-Xylulose => ADP + H+ + L-Xylulose 5-phosphate  (cytosol)
   Genes: k141_177_117

98. L-xylulose 5-phosphate 3-epimerase (X5PL3E), EC 5.-.-.-, 5.1.3.22
   L-Xylulose 5-phosphate => L-Ribulose 5-phosphate  (cytosol)

99. L-ribulose-phosphate 4-epimerase (RBP4E), EC 5.1.3.4
   L-Ribulose 5-phosphate <=> D-Xylulose 5-phosphate  (cytosol)
   Genes: k141_479_15

100. 2-O-alpha-mannosyl-6-phosphate-D-glycerate hydrolase (MANPGH), EC 3.2.1.170
   H2O + 2(alpha-D-Mannosyl-6-phosphate)-D-glycerate => (R)-Glycerate + D-Mannose 6-phosphate  (cytosol)
   Genes: k141_73_131

101. Mannose 6-phosphate phosphatase (MN6PP)
   H2O + D-Mannose 6-phosphate => D-Mannose + Phosphate  (cytosol)
   Genes: k141_54_19 or k141_54_83

102. Hexokinase (D-mannose:ATP) (HEX4), EC 2.7.1.1, 2.7.1.7
   ATP + D-Mannose => ADP + H+ + D-Mannose 6-phosphate  (cytosol)
   Genes: k141_484_21 or k141_543_10

103. Phosphomannomutase (PMANM), EC 5.4.2.8
   D-Mannose 1-phosphate <=> D-Mannose 6-phosphate  (cytosol)
   Genes: k141_159_49 or k141_363_114 or k141_479_19

104. D-mannonate hydrolyase (MNNH), EC 4.2.1.8
   D-Mannonate => 2-Dehydro-3-deoxy-D-gluconate + H2O  (cytosol)
   Genes: k141_544_9

105. 2-dehydro-3-deoxygluconokinase (DDGLK), EC 2.7.1.178, 2.7.1.45
   2-Dehydro-3-deoxy-D-gluconate + ATP => 2-Dehydro-3-deoxy-D-gluconate 6-phosphate + ADP + H+  (cytosol)
   Genes: k141_421_83 or k141_50_79

106. 2-Oxobutanoate formate lyase (OBTFL), EC 2.3.1.54
   2-Oxobutanoate + Coenzyme A => Formate + Propanoyl-CoA  (cytosol)
   Genes: k141_177_121 or k141_69_14 or (k141_177_121 and k141_177_122) or (k141_177_121 and k141_526_34) or (k141_69_13 and k141_69_14)

107. Phosphofructokinase (PFK_2), EC 2.7.1.11, 2.7.1.144, 2.7.1.56
   ATP + D-Tagatose 6-phosphate => ADP + H+ + D-Tagatose 1,6-biphosphate  (cytosol)
   Genes: k141_424_13 or k141_479_58 or k141_73_98

108. Propane-1,2-diol:NADP+ 1-oxidoreductase (PPDOy), EC 1.1.1
   H+ + D-Lactaldehyde + Nicotinamide adenine dinucleotide phosphate - reduced => (R)-Propane-1,2-diol + Nicotinamide adenine dinucleotide phosphate  (cytosol)
   Genes: k141_378_3 or k141_544_28

109. Phosphopentomutase (PPM), EC 5.4.2.2, 5.4.2.7
   Alpha-D-Ribose 1-phosphate <=> Alpha-D-Ribose 5-phosphate  (cytosol)
   Genes: k141_363_114 or k141_479_19

110. Ribose 5-phosphate phosphatase (R5PP)
   H2O + Alpha-D-Ribose 5-phosphate => Phosphate + D-Ribose  (cytosol)
   Genes: k141_54_19

111. Ribokinase (RBK), EC 2.7.1.15
   ATP + D-Ribose => ADP + H+ + Alpha-D-Ribose 5-phosphate  (cytosol)
   Genes: k141_479_58

112. Ribose 5-phosphate phosphatase (R5PPpp)
   H2O + Alpha-D-Ribose 5-phosphate => Phosphate + D-Ribose  (periplasm)
   Genes: k141_50_85

113. L-rhamnose isomerase (RMI), EC 5.3.1.14
   L-Rhamnose <=> L-Rhamnulose  (cytosol)
   Genes: k141_377_66

114. Rhamnulokinase (RMK), EC 2.7.1.5
   ATP + L-Rhamnulose => ADP + H+ + L-Rhamnulose 1-phosphate  (cytosol)
   Genes: k141_377_67

115. Sucrose hydrolyzing enzyme (SUCR), EC 2.4.1.10, 2.4.1.4, 2.4.1.9, 3.2.1.10, 3.2.1.20, 3.2.1.26, 3.2.1.48
   H2O + Sucrose => D-Fructose + D-Glucose  (cytosol)
   Genes: k141_37_9 or k141_65_188

116. UDPglucose 4-epimerase (UDPG4E), EC 5.1.3.2
   UDPglucose <=> UDPgalactose  (cytosol)
   Genes: k141_145_28 or k141_159_50 or k141_253_10 or k141_425_3 or k141_510_36 or k141_526_5 or k141_95_14

117. Acyl-CoA dehydrogenase (pentanoyl-CoA) (VCOAD)
   Flavin adenine dinucleotide oxidized + Pentanoyl-CoA <=> Flavin adenine dinucleotide reduced + Pent-2-enoyl-CoA  (cytosol)
   Genes: k141_145_76

118. Xylose isomerase (XYLI1), EC 5.3.1.5
   D-Xylose <=> D-Xylulose  (cytosol)
   Genes: k141_177_118

119. Xylulokinase (XYLK), EC 2.7.1.17
   ATP + D-Xylulose => ADP + H+ + D-Xylulose 5-phosphate  (cytosol)
   Genes: k141_177_117

120. Gamma-glutamyl-gamma aminobutyric acid dehydrogenase (GGGABADr), EC 1.2.1.-
   Gamma-glutamyl-gamma-butyraldehyde + H2O + Nicotinamide adenine dinucleotide phosphate <=> Gamma-glutamyl-gamma aminobutyric acid + 2 H+ + Nicotinamide adenine dinucleotide phosphate - reduced  (cytosol)

121. Gamma-glutamyl-gamma-aminobutyric acid hydrolase (GGGABAH), EC 3.5.1.94
   Gamma-glutamyl-gamma aminobutyric acid + H2O => 4-Aminobutanoate + L-Glutamate  (cytosol)
   Genes: k141_543_34 or k141_543_35

122. Gamma glutamyl putrescine synthase (GGPTRCS), EC 6.3.1.11
   ATP + L-Glutamate + Putrescine => ADP + Gamma-glutamyl-putrescine + H+ + Phosphate  (cytosol)

123. Gamma glutamyl putrescine oxidase (GGPTRCO)
   Gamma-glutamyl-putrescine + H2O + O2 => Gamma-glutamyl-gamma-butyraldehyde + Hydrogen peroxide + Ammonium  (cytosol)